C5-Branched dibasic acid metabolism - Streptomyces sp. PAMC 26508
KEGG pathway strp00660
Organism: Streptomyces sp. PAMC 26508 (Prokaryotes > Bacteria > Actinomycetota > Streptomyces)
The steps and any description are KEGG's general ones. This genome's genes are matched to them by orthology.
Class: Metabolism > Carbohydrate metabolism

Isoleucine biosynthesis, pyruvate => 2-oxobutanoate (module M00535, partly present):
(1) Pyruvate => (R)-2-Methylmalate. Reaction R07399. No gene is listed for this step.
(2) (R)-2-Methylmalate <=> 2-Methylmaleate. (R)-2-Methylmalate <=> 2-Methylmaleate + H2O (R03896, EC 4.2.1.35). Catalysed by 3-isopropylmalate/(R)-2-methylmalate dehydratase large subunit: F750_5096; 3-isopropylmalate/(R)-2-methylmalate dehydratase small subunit: F750_5097.
(3) 2-Methylmaleate <=> D-erythro-3-Methylmalate. 2-Methylmaleate + H2O <=> D-erythro-3-Methylmalate (R03898, EC 4.2.1.35). Catalysed by 3-isopropylmalate/(R)-2-methylmalate dehydratase large subunit: F750_5096; 3-isopropylmalate/(R)-2-methylmalate dehydratase small subunit: F750_5097.
(4) D-erythro-3-Methylmalate <=> 2-Oxobutanoate. 2-Oxobutanoate + CO2 + NADH + H+ <=> D-erythro-3-Methylmalate + NAD+ (R00994, EC 1.1.1.85). Catalysed by 3-isopropylmalate dehydrogenase: F750_5018.

Further reactions:
  Pyruvate => Parapyruvate. Parapyruvate <=> 2 Pyruvate (R00008, EC 4.1.3.17). Catalysed by 4-hydroxy-4-methyl-2-oxoglutarate aldolase: F750_6350.
  Pyruvate => (S)-2-Acetolactate. (S)-2-Acetolactate + CO2 <=> 2 Pyruvate (R00226, EC 2.2.1.6). Catalysed by acetolactate synthase I/II/III large subunit: F750_2576, F750_5008, F750_7004; acetolactate synthase I/III small subunit: F750_5009.
  L-threo-3-Methylaspartate <=> L-Glutamate (R00262, EC 5.4.99.1). Catalysed by methylaspartate mutase sigma subunit: F750_5862; methylaspartate mutase epsilon subunit: F750_5863.
  Itaconate <=> Itaconyl-CoA. ATP + Itaconate + CoA <=> ADP + Orthophosphate + Itaconyl-CoA (R02404, EC 6.2.1.5). Catalysed by succinyl-CoA synthetase alpha subunit: F750_4377; succinyl-CoA synthetase beta subunit: F750_4376.
  Itaconyl-CoA <=> Itaconate. Succinyl-CoA + Itaconate <=> Succinate + Itaconyl-CoA (R02407, EC 2.8.3.-). Catalysed by itaconate CoA-transferase: F750_5463.
  (S)-2-Methylmalate <=> (3S)-Citramalyl-CoA. Succinyl-CoA + (S)-2-Methylmalate <=> Succinate + (3S)-Citramalyl-CoA (R03154, EC 2.8.3.22). Catalysed by itaconate CoA-transferase: F750_5463.
